One subsystem of YK0001 (franciscozorrilla/melanie_screen_GEMs), a genome-scale metabolic model of an organism or community that the file does not name: 113 reactions and 124 genes.
The model file names no subsystems; reactions are grouped by the subsystem or pathway that their identifiers have in BiGG, VMH, KEGG or MetaCyc, so a group may be only a fragment of its pathway.

1. 2  hydroxymethyl phenol transport inout via proton symport
   H+ [extracellular space] + 2 Hydroxymethyl phenol [extracellular space] ⇌ H+ [cytosol] + 2 Hydroxymethyl phenol [cytosol]

2. 2 Phosphoglycolate transport inout via proton symport
   H+ [extracellular space] + 2-Phosphoglycolate [extracellular space] ⇌ 2-Phosphoglycolate [cytosol] + H+ [cytosol]

3. 3  AMP transport inout via proton symport
   3'-AMP [extracellular space] + H+ [extracellular space] ⇌ H+ [cytosol] + 3'-AMP [cytosol]

4. 3  CMP transport in via proton symport
   3'-cmp [extracellular space] + H+ [extracellular space] ⇌ H+ [cytosol] + 3'-cmp [cytosol]

5. N-Acetyl-D-glucosamine transport via PEP:Pyr PTS
   Phosphoenolpyruvate [cytosol] + N-Acetyl-D-glucosamine [extracellular space] → N-Acetyl-D-glucosamine 6-phosphate [cytosol] + Pyruvate [cytosol]
   Genes: NZ_CP059048_1_81 and NZ_CP059048_1_82

6. L-alanine transport via ABC system
   ATP [cytosol] + H2O [cytosol] + L-Alanine [extracellular space] → ADP [cytosol] + L-Alanine [cytosol] + H+ [cytosol] + Phosphate [cytosol]
   Genes: NZ_CP059048_1_1330 or NZ_CP059048_1_314

7. L-arabinose transport via ABC system, EC 3.6.3.17
   ATP [cytosol] + H2O [cytosol] + L-Arabinose [extracellular space] → ADP [cytosol] + L-Arabinose [cytosol] + H+ [cytosol] + Phosphate [cytosol]
   Genes: NZ_CP059048_1_1292 and NZ_CP059048_1_1428

8. L-arabinose transport via proton symport
   L-Arabinose [extracellular space] + H+ [extracellular space] ⇌ L-Arabinose [cytosol] + H+ [cytosol]
   Genes: NZ_CP059048_1_1443

9. Arbutin transport via PEPPyr PTS
   Phosphoenolpyruvate [cytosol] + Arbutin [extracellular space] → Arbutin 6-phosphate [cytosol] + Pyruvate [cytosol]
   Genes: NZ_CP059048_1_1191 and NZ_CP059048_1_81 and NZ_CP059048_1_82

10. L-aspartate transport via ABC system, EC 3.6.3.21
   ATP [cytosol] + H2O [cytosol] + L-Aspartate [extracellular space] → ADP [cytosol] + L-Aspartate [cytosol] + H+ [cytosol] + Phosphate [cytosol]
   Genes: NZ_CP059048_1_2048

11. Beta Alanine transport in via proton symport
   Beta-Alanine [extracellular space] + H+ [extracellular space] → Beta-Alanine [cytosol] + H+ [cytosol]
   Genes: NZ_CP059048_1_1849

12. Calcium efflux  via ABC system, EC 3.6.3, 3.6.3.8
   ATP [cytosol] + Calcium [cytosol] + H2O [cytosol] → ADP [cytosol] + H+ [cytosol] + Phosphate [cytosol] + Calcium [extracellular space]
   Genes: NZ_CP059048_1_552

13. Cadmium transport out via ABC system, EC 3.6.3.46
   ATP [cytosol] + Cadmium [cytosol] + H2O [cytosol] → ADP [cytosol] + H+ [cytosol] + Phosphate [cytosol] + Cadmium [extracellular space]
   Genes: NZ_CP059048_1_58

14. Cadminum transport out via antiport
   Cadmium [cytosol] + H+ [extracellular space] + Potassium [extracellular space] → H+ [cytosol] + Potassium [cytosol] + Cadmium [extracellular space]
   Genes: NZ_CP059048_1_1568

15. Cellobiose transport via PEP:Pyr PTS
   Phosphoenolpyruvate [cytosol] + Cellobiose [extracellular space] → Pyruvate [periplasm] + 6pgg c [cytosol]
   Genes: NZ_CP059048_1_131

16. Choline transport via ABC system
   ATP [cytosol] + H2O [cytosol] + Choline [extracellular space] → ADP [cytosol] + Choline [cytosol] + H+ [cytosol] + Phosphate [cytosol]
   Genes: NZ_CP059048_1_917 or (NZ_CP059048_1_255 and NZ_CP059048_1_917) or (NZ_CP059048_1_783 and NZ_CP059048_1_784)

17. Choline sulfate transport in via ABC system
   ATP [cytosol] + H2O [cytosol] + Choline sulfate [extracellular space] → ADP [cytosol] + H+ [cytosol] + Phosphate [cytosol] + Choline sulfate [cytosol]
   Genes: NZ_CP059048_1_917

18. Cobalt transport via ABC system
   ATP [cytosol] + H2O [cytosol] + Co2+ [extracellular space] → ADP [cytosol] + Co2+ [cytosol] + H+ [cytosol] + Phosphate [cytosol]
   Genes: NZ_CP059048_1_63 or (NZ_CP059048_1_283 and NZ_CP059048_1_284) or (NZ_CP059048_1_231 and NZ_CP059048_1_232 and NZ_CP059048_1_233)

19. COAt
   CoA [extracellular space] ⇌ CoA [cytosol]

20. L-carnitine transport via ABC system
   ATP [cytosol] + H2O [cytosol] + L-Carnitine [extracellular space] → ADP [cytosol] + L-Carnitine [cytosol] + H+ [cytosol] + Phosphate [cytosol]
   Genes: NZ_CP059048_1_917 or (NZ_CP059048_1_255 and NZ_CP059048_1_917) or (NZ_CP059048_1_783 and NZ_CP059048_1_784)

21. Copper export via ATPase, EC 3.6.3.4
   ATP [cytosol] + Cu2+ [cytosol] + H2O [cytosol] → ADP [cytosol] + H+ [cytosol] + Phosphate [cytosol] + Cu2+ [extracellular space]
   Genes: NZ_CP059048_1_2114 or NZ_CP059048_1_747 or NZ_CP059048_1_790

22. Diacetyl transport out via proton antiport
   H+ [extracellular space] + Diacetyl [cytosol] → H+ [cytosol] + Diacetyl [extracellular space]

23. D-alanine transport via proton symport
   D-Alanine [extracellular space] + H+ [extracellular space] ⇌ D-Alanine [cytosol] + H+ [cytosol]
   Genes: NZ_CP059048_1_313

24. Dodecanoate transport via proton symport
   Dodecanoate (n-C12:0) [periplasm] + H+ [periplasm] → Dodecanoate (n-C12:0) [cytosol] + H+ [cytosol]

25. Dextrin transport in via proton symport
   H+ [extracellular space] + Dextrin [extracellular space] → H+ [cytosol] + Dextrin [cytosol]

26. Dipeptide transport via ABC system  cgly
   ATP [cytosol] + H2O [cytosol] + Cys-Gly [extracellular space] → ADP [cytosol] + Cys-Gly [cytosol] + H+ [cytosol] + Phosphate [cytosol]
   Genes: NZ_CP059048_1_301 and NZ_CP059048_1_303 and NZ_CP059048_1_304 and NZ_CP059048_1_305

27. D-serine transport via proton symport
   H+ [extracellular space] + D-Serine [extracellular space] ⇌ H+ [cytosol] + D-Serine [cytosol]
   Genes: NZ_CP059048_1_313

28. Iron (II) transport via ABC system
   ATP [cytosol] + H2O [cytosol] + Fe2+ [extracellular space] → ADP [cytosol] + Fe2+ [cytosol] + H+ [cytosol] + Phosphate [cytosol]
   Genes: NZ_CP059048_1_144 or NZ_CP059048_1_1458 or (NZ_CP059048_1_144 and NZ_CP059048_1_145) or (NZ_CP059048_1_825 and NZ_CP059048_1_826 and NZ_CP059048_1_827)

29. Iron (III) transport via ABC system, EC 3.6.3.30
   ATP [cytosol] + H2O [cytosol] + Fe3+ [extracellular space] → ADP [cytosol] + Fe3+ [cytosol] + H+ [cytosol] + Phosphate [cytosol]
   Genes: NZ_CP059048_1_1458 or NZ_CP059048_1_286 or NZ_CP059048_1_412

30. Folate transport via proton simport
   H+ [extracellular space] + Folate [extracellular space] ⇌ H+ [cytosol] + Folate [cytosol]

31. Formate transport in via proton symport
   Formate [extracellular space] + H+ [extracellular space] → Formate [cytosol] + H+ [cytosol]
   Genes: NZ_CP059048_1_920

32. D-fructose transport via PEP:Pyr PTS
   Phosphoenolpyruvate [cytosol] + D-Fructose [extracellular space] → D-Fructose 1-phosphate [cytosol] + Pyruvate [cytosol]
   Genes: NZ_CP059048_1_911 or (NZ_CP059048_1_1727 and NZ_CP059048_1_81 and NZ_CP059048_1_82) or (NZ_CP059048_1_81 and NZ_CP059048_1_82 and NZ_CP059048_1_911)

33. Fumarate reversible transport via symport
   Fumarate [extracellular space] + H+ [extracellular space] ⇌ Fumarate [cytosol] + H+ [cytosol]

34. D-glucosamine transport via PEP:Pyr PTS
   Phosphoenolpyruvate [cytosol] + D-Glucosamine [extracellular space] → D-Glucosamine 6-phosphate [cytosol] + Pyruvate [cytosol]
   Genes: (NZ_CP059048_1_1726 and NZ_CP059048_1_1727 and NZ_CP059048_1_1728) or (NZ_CP059048_1_381 and NZ_CP059048_1_81 and NZ_CP059048_1_82)

35. Gamma butyrobetaine transport in via ABC system
   ATP [cytosol] + H2O [cytosol] + Gamma-butyrobetaine [extracellular space] → ADP [cytosol] + Gamma-butyrobetaine [cytosol] + H+ [cytosol] + Phosphate [cytosol]
   Genes: NZ_CP059048_1_917

36. D gluconate transport via proton symport
   H+ [extracellular space] + D Gluconate [extracellular space] → H+ [cytosol] + D Gluconate [cytosol]
   Genes: NZ_CP059048_1_2220

37. D-gluconate transport via proton symport, reversible
   D-Gluconate [extracellular space] + H+ [extracellular space] ⇌ D-Gluconate [cytosol] + H+ [cytosol]
   Genes: NZ_CP059048_1_2220

38. D-glucose transport via PEP:Pyr PTS
   Phosphoenolpyruvate [cytosol] + D-Glucose [extracellular space] → D-Glucose 6-phosphate [cytosol] + Pyruvate [cytosol]
   Genes: NZ_CP059048_1_381 or (NZ_CP059048_1_81 and NZ_CP059048_1_82) or (NZ_CP059048_1_1726 and NZ_CP059048_1_1727 and NZ_CP059048_1_1728)

39. L-glutamine transport via ABC system, EC 3.6.3.21
   ATP [cytosol] + H2O [cytosol] + L-Glutamine [extracellular space] → ADP [cytosol] + L-Glutamine [cytosol] + H+ [cytosol] + Phosphate [cytosol]
   Genes: NZ_CP059048_1_1818 or NZ_CP059048_1_254 or (NZ_CP059048_1_889 and NZ_CP059048_1_890)

40. L-glutamate transport via ABC system, EC 3.6.3.21
   ATP [cytosol] + H2O [cytosol] + L-Glutamate [extracellular space] → ADP [cytosol] + L-Glutamate [cytosol] + H+ [cytosol] + Phosphate [cytosol]
   Genes: NZ_CP059048_1_2048 or (NZ_CP059048_1_1818 and NZ_CP059048_1_1819)

41. Glycerol 3 phosphate transport in via proton symport
   Glycerol 3-phosphate [extracellular space] + H+ [extracellular space] → Glycerol 3-phosphate [cytosol] + H+ [cytosol]
   Genes: NZ_CP059048_1_434

42. Glycine transport via ABC system
   ATP [cytosol] + H2O [cytosol] + Glycine [periplasm] → ADP [cytosol] + Glycine [cytosol] + H+ [cytosol] + Phosphate [cytosol]
   Genes: NZ_CP059048_1_1845

43. Glycine betaine transport via ABC system
   ATP [cytosol] + H2O [cytosol] + Glycine betaine [extracellular space] → ADP [cytosol] + Glycine betaine [cytosol] + H+ [cytosol] + Phosphate [cytosol]
   Genes: NZ_CP059048_1_917 or (NZ_CP059048_1_1385 and NZ_CP059048_1_1386) or (NZ_CP059048_1_255 and NZ_CP059048_1_917) or (NZ_CP059048_1_783 and NZ_CP059048_1_784)

44. Glycine betaine transport via proton symport, reversible
   Glycine betaine [extracellular space] + H+ [extracellular space] ⇌ Glycine betaine [cytosol] + H+ [cytosol]

45. Sn-Glycerol 3-phosphate transport via ABC system, EC 3.6.3.20
   ATP [cytosol] + H2O [cytosol] + Glycerol 3-phosphate [extracellular space] → ADP [cytosol] + Glycerol 3-phosphate [cytosol] + H+ [cytosol] + Phosphate [cytosol]
   Genes: NZ_CP059048_1_1291 or (NZ_CP059048_1_1704 and NZ_CP059048_1_375)

46. Glycerol-3-phosphate : phosphate antiporter
   Phosphate [cytosol] + Glycerol 3-phosphate [extracellular space] → Glycerol 3-phosphate [cytosol] + Phosphate [extracellular space]
   Genes: NZ_CP059048_1_434

47. Glycerol transport via uniport (facilitated diffusion)
   Glycerol [extracellular space] → Glycerol [cytosol]
   Genes: NZ_CP059048_1_1225

48. Hexadecanoate transport via proton symport
   H+ [periplasm] + Hexadecanoate (n-C16:0) [periplasm] → H+ [cytosol] + Hexadecanoate (n-C16:0) [cytosol]
   Genes: NZ_CP059048_1_2239

49. L-histidine transport via ABC system, EC 3.6.3.21
   ATP [cytosol] + H2O [cytosol] + L-Histidine [extracellular space] → ADP [cytosol] + H+ [cytosol] + L-Histidine [cytosol] + Phosphate [cytosol]
   Genes: NZ_CP059048_1_11

50. L histidine reversible transport via proton symport
   H+ [extracellular space] + L-Histidine [extracellular space] ⇌ H+ [cytosol] + L-Histidine [cytosol]
   Genes: NZ_CP059048_1_1849

51. Hydroquinone transport inout via proton symport
   H+ [extracellular space] + Hydroquinone [extracellular space] ⇌ H+ [cytosol] + Hydroquinone [cytosol]

52. L-isoleucine transport via ABC system
   ATP [cytosol] + H2O [cytosol] + L-Isoleucine [extracellular space] → ADP [cytosol] + H+ [cytosol] + L-Isoleucine [cytosol] + Phosphate [cytosol]
   Genes: NZ_CP059048_1_1330

53. L isoleucine reversible transport via proton symport
   H+ [extracellular space] + L-Isoleucine [extracellular space] ⇌ H+ [cytosol] + L-Isoleucine [cytosol]
   Genes: NZ_CP059048_1_1574 or NZ_CP059048_1_559

54. Potassium ABC transporter, EC 3.6.3.12
   ATP [cytosol] + H2O [cytosol] + Potassium [extracellular space] → ADP [cytosol] + H+ [cytosol] + Potassium [cytosol] + Phosphate [cytosol]
   Genes: NZ_CP059048_1_1128 and NZ_CP059048_1_1129 and NZ_CP059048_1_1130

55. Lactose transport via PEP:Pyr PTS
   Phosphoenolpyruvate [cytosol] + Lactose [extracellular space] → Pyruvate [cytosol] + Lactose-6-phosphate [cytosol]

56. Cysteate transport via ABC system
   ATP [cytosol] + H2O [cytosol] + L-Cysteate [extracellular space] → ADP [cytosol] + H+ [cytosol] + Phosphate [cytosol] + L-Cysteate [cytosol]
   Genes: NZ_CP059048_1_1716

57. L-leucine transport via ABC system
   ATP [cytosol] + H2O [cytosol] + L-Leucine [extracellular space] → ADP [cytosol] + H+ [cytosol] + L-Leucine [cytosol] + Phosphate [cytosol]
   Genes: NZ_CP059048_1_1330

58. L leucine reversible transport via proton symport
   H+ [extracellular space] + L-Leucine [extracellular space] ⇌ H+ [cytosol] + L-Leucine [cytosol]
   Genes: NZ_CP059048_1_1574 or NZ_CP059048_1_559

59. Namalate symporter
   L-Malate [extracellular space] + Sodium [extracellular space] → L-Malate [cytosol] + Sodium [cytosol]
   Genes: NZ_CP059048_1_850

60. Maltose transport via ABC system, EC 3.6.3.19
   ATP [cytosol] + H2O [cytosol] + Maltose [extracellular space] → ADP [cytosol] + H+ [cytosol] + Maltose [cytosol] + Phosphate [cytosol]
   Genes: NZ_CP059048_1_1292 or (NZ_CP059048_1_1702 and NZ_CP059048_1_1703) or (NZ_CP059048_1_1703 and NZ_CP059048_1_1704) or (NZ_CP059048_1_1704 and NZ_CP059048_1_375)

61. Maltose transport via PEP:Pyr PTS
   Phosphoenolpyruvate [cytosol] + Maltose [extracellular space] → Maltose 6'-phosphate [cytosol] + Pyruvate [cytosol]
   Genes: NZ_CP059048_1_81 and NZ_CP059048_1_82

62. D-mannose transport via PEP:Pyr PTS
   Phosphoenolpyruvate [cytosol] + D-Mannose [extracellular space] → D-Mannose 6-phosphate [cytosol] + Pyruvate [cytosol]
   Genes: (NZ_CP059048_1_81 and NZ_CP059048_1_82) or (NZ_CP059048_1_1726 and NZ_CP059048_1_1727 and NZ_CP059048_1_1728)

63. L-methionine transport via ABC system
   ATP [cytosol] + H2O [cytosol] + L-Methionine [extracellular space] → ADP [cytosol] + H+ [cytosol] + L-Methionine [cytosol] + Phosphate [cytosol]
   Genes: (NZ_CP059048_1_280 and NZ_CP059048_1_281) or (NZ_CP059048_1_277 and NZ_CP059048_1_280 and NZ_CP059048_1_281) or (NZ_CP059048_1_888 and NZ_CP059048_1_889 and NZ_CP059048_1_890)

64. L methionine S oxide transport via ABC system
   ATP [cytosol] + H2O [cytosol] + L Methionine S oxide [extracellular space] → ADP [cytosol] + H+ [cytosol] + Phosphate [cytosol] + L Methionine S oxide [cytosol]
   Genes: (NZ_CP059048_1_280 and NZ_CP059048_1_281) or (NZ_CP059048_1_888 and NZ_CP059048_1_889 and NZ_CP059048_1_890)

65. L methionine R oxide transport via ABC system
   ATP [cytosol] + H2O [cytosol] + L methionine R oxide [extracellular space] → ADP [cytosol] + H+ [cytosol] + Phosphate [cytosol] + L methionine R oxide [cytosol]
   Genes: (NZ_CP059048_1_280 and NZ_CP059048_1_281) or (NZ_CP059048_1_888 and NZ_CP059048_1_889 and NZ_CP059048_1_890)

66. Magnesium transport via ABC system, EC 3.6.3.2
   ATP [cytosol] + H2O [cytosol] + Magnesium [extracellular space] → ADP [cytosol] + H+ [cytosol] + Magnesium [cytosol] + Phosphate [cytosol]
   Genes: NZ_CP059048_1_1416

67. Manganese transport via ABC system, EC 3.6.3.35
   ATP [cytosol] + H2O [cytosol] + Mn2+ [extracellular space] → ADP [cytosol] + H+ [cytosol] + Mn2+ [cytosol] + Phosphate [cytosol]
   Genes: NZ_CP059048_1_1151 or NZ_CP059048_1_1282 or NZ_CP059048_1_1316 or NZ_CP059048_1_2241 or (NZ_CP059048_1_1314 and NZ_CP059048_1_1315 and NZ_CP059048_1_1316)

68. Mannitol transport via PEP:Pyr PTS
   Phosphoenolpyruvate [cytosol] + D-Mannitol [extracellular space] → D-Mannitol 1-phosphate [cytosol] + Pyruvate [cytosol]
   Genes: NZ_CP059048_1_23 or NZ_CP059048_1_25 or (NZ_CP059048_1_23 and NZ_CP059048_1_81 and NZ_CP059048_1_82)

69. Manganese transport in via proton symport
   H+ [extracellular space] + Mn2+ [extracellular space] → H+ [cytosol] + Mn2+ [cytosol]
   Genes: NZ_CP059048_1_1941 or NZ_CP059048_1_983

70. Methanesulfonate transport via ABC system
   ATP [cytosol] + H2O [cytosol] + Methanesulfonate [extracellular space] → ADP [cytosol] + H+ [cytosol] + Methanesulfonate [cytosol] + Phosphate [cytosol]
   Genes: NZ_CP059048_1_1716

71. Sodium proton antiporter (H:NA is 2)
   Sodium [cytosol] + 2 H+ [extracellular space] → 2 H+ [cytosol] + Sodium [extracellular space]
   Genes: NZ_CP059048_1_1230 or NZ_CP059048_1_1944 or NZ_CP059048_1_337

72. Nickel transport via ABC system, EC 3.6.3.24
   ATP [cytosol] + H2O [cytosol] + Nickel [extracellular space] → ADP [cytosol] + H+ [cytosol] + Nickel [cytosol] + Phosphate [cytosol]
   Genes: NZ_CP059048_1_1863 or NZ_CP059048_1_924

73. O-antigen unit (O5) translocase
   H+ [periplasm] + Undecaprenyl diphosphate galactose-rhamnose-mannose-abequose-acetyl [cytosol] → H+ [cytosol] + Undecaprenyl diphosphate galactose-rhamnose-mannose-abequose-acetyl [periplasm]

74. O-antigen unit (O5) translocase
   Undecaprenyl diphosphate galactose-rhamnose-mannose-abequose-acetyl [periplasm] → Undecaprenyl diphosphate galactose-rhamnose-mannose-abequose-acetyl [extracellular space]

75. Octadecanoate transport via proton symport
   H+ [periplasm] + Octadecanoate (n-C18:0) [periplasm] → H+ [cytosol] + Octadecanoate (n-C18:0) [cytosol]

76. Octadecenoate transport via proton symport
   H+ [periplasm] + Octadecenoate (n-C18:1) [periplasm] → H+ [cytosol] + Octadecenoate (n-C18:1) [cytosol]

77. Pdima translocase
   Phthiocerol dimycocerosate A (Mtb) [cytosol] → Phthiocerol dimycocerosate A (Mtb) [extracellular space]

78. L phenylalanine reversible transport via proton symport
   H+ [extracellular space] + L-Phenylalanine [extracellular space] ⇌ H+ [cytosol] + L-Phenylalanine [cytosol]
   Genes: NZ_CP059048_1_1849

79. Phosphate transport via ABC system, EC 3.6.3.27
   ATP [cytosol] + H2O [cytosol] + Phosphate [extracellular space] → ADP [cytosol] + H+ [cytosol] + 2 Phosphate [cytosol]
   Genes: NZ_CP059048_1_1737 or (NZ_CP059048_1_1737 and NZ_CP059048_1_1739 and NZ_CP059048_1_1740 and NZ_CP059048_1_1742)

80. L-proline transport via ABC system
   ATP [cytosol] + H2O [cytosol] + L-Proline [extracellular space] → ADP [cytosol] + H+ [cytosol] + Phosphate [cytosol] + L-Proline [cytosol]
   Genes: NZ_CP059048_1_848 or (NZ_CP059048_1_1385 and NZ_CP059048_1_1386) or (NZ_CP059048_1_255 and NZ_CP059048_1_917) or (NZ_CP059048_1_783 and NZ_CP059048_1_784)

81. Putrescine transport via ABC system, EC 3.6.3.31
   ATP [cytosol] + H2O [cytosol] + Putrescine [extracellular space] → ADP [cytosol] + H+ [cytosol] + Phosphate [cytosol] + Putrescine [cytosol]
   Genes: NZ_CP059048_1_412

82. Raffinose transport in via proton symport
   H+ [extracellular space] + Raffinose [extracellular space] → H+ [cytosol] + Raffinose [cytosol]

83. Riboflavin transport in via proton symport
   H+ [extracellular space] + Riboflavin [extracellular space] → H+ [cytosol] + Riboflavin [cytosol]
   Genes: NZ_CP059048_1_1255

84. L-rhamnose transport (ATP-dependent)
   ATP [cytosol] + H2O [cytosol] + L-Rhamnose [extracellular space] → ADP [cytosol] + H+ [cytosol] + Phosphate [cytosol] + L-Rhamnose [cytosol]
   Genes: NZ_CP059048_1_1867 and NZ_CP059048_1_306

85. Salicin transport via PEP:Pyr PTS
   Phosphoenolpyruvate [cytosol] + Salicin [extracellular space] → Pyruvate [cytosol] + Salicin 6-phosphate [cytosol]
   Genes: NZ_CP059048_1_1191 and NZ_CP059048_1_81 and NZ_CP059048_1_82

86. L-serine transport via ABC system (periplasm)
   ATP [cytosol] + H2O [cytosol] + L-Serine [periplasm] → ADP [cytosol] + H+ [cytosol] + Phosphate [cytosol] + L-Serine [cytosol]
   Genes: NZ_CP059048_1_1845

87. L serine reversible transport via proton symport
   H+ [extracellular space] + L-Serine [extracellular space] ⇌ H+ [cytosol] + L-Serine [cytosol]
   Genes: NZ_CP059048_1_313

88. Sulfate transport in via proton symport
   H+ [extracellular space] + Sulfate [extracellular space] → H+ [cytosol] + Sulfate [cytosol]
   Genes: NZ_CP059048_1_29

89. Spermidine transport via ABC system, EC 3.6.3.31
   ATP [cytosol] + H2O [cytosol] + Spermidine [extracellular space] → ADP [cytosol] + H+ [cytosol] + Phosphate [cytosol] + Spermidine [cytosol]
   Genes: NZ_CP059048_1_412 or (NZ_CP059048_1_1064 and NZ_CP059048_1_1065 and NZ_CP059048_1_1066 and NZ_CP059048_1_1067)

90. Sulfur diffusion
   Sulfur [extracellular space] ⇌ Sulfur [cytosol]
   Genes: none (spontaneous)

91. Sucrose transport via PEP:Pyr PTS
   Phosphoenolpyruvate [cytosol] + Sucrose [extracellular space] → Pyruvate [cytosol] + Sucrose 6-phosphate [cytosol]
   Genes: NZ_CP059048_1_382 or (NZ_CP059048_1_1032 and NZ_CP059048_1_81 and NZ_CP059048_1_82) or (NZ_CP059048_1_382 and NZ_CP059048_1_81 and NZ_CP059048_1_82)

92. Sulfate transport via ABC system, EC 3.6.3.25
   ATP [cytosol] + H2O [cytosol] + Sulfate [extracellular space] → ADP [cytosol] + H+ [cytosol] + Phosphate [cytosol] + Sulfate [cytosol]
   Genes: NZ_CP059048_1_208 or NZ_CP059048_1_412

93. Taurine transport via ABC system, EC 3.6.3.36
   ATP [cytosol] + H2O [cytosol] + Taurine [extracellular space] → ADP [cytosol] + H+ [cytosol] + Phosphate [cytosol] + Taurine [cytosol]
   Genes: NZ_CP059048_1_1716

94. Thiamine transport via ABC system
   ATP [cytosol] + H2O [cytosol] + Thiamin [extracellular space] → ADP [cytosol] + H+ [cytosol] + Phosphate [cytosol] + Thiamin [cytosol]

95. Trehalose transport via PEP:Pyr PTS, EC 2.7.1.69
   Phosphoenolpyruvate [cytosol] + Trehalose [extracellular space] → Pyruvate [cytosol] + Alpha,alpha'-Trehalose 6-phosphate [cytosol]
   Genes: NZ_CP059048_1_81 and NZ_CP059048_1_82

96. L tryptophan reversible transport via proton symport
   H+ [extracellular space] + L-Tryptophan [extracellular space] ⇌ H+ [cytosol] + L-Tryptophan [cytosol]
   Genes: NZ_CP059048_1_1849

97. Thiosulfate transport via ABC system, EC 3.6.3.25
   ATP [cytosol] + H2O [cytosol] + Thiosulfate [extracellular space] → ADP [cytosol] + H+ [cytosol] + Phosphate [cytosol] + Thiosulfate [cytosol]
   Genes: NZ_CP059048_1_208 or NZ_CP059048_1_412

98. Tetradecanoate transport via proton symport
   H+ [periplasm] + Tetradecanoate (n-C14:0) [periplasm] → H+ [cytosol] + Tetradecanoate (n-C14:0) [cytosol]

99. L tyrosine reversible transport via proton symport
   H+ [extracellular space] + L-Tyrosine [extracellular space] ⇌ H+ [cytosol] + L-Tyrosine [cytosol]
   Genes: NZ_CP059048_1_1849

100. Uracil transport in via proton symport
   H+ [extracellular space] + Uracil [extracellular space] → H+ [cytosol] + Uracil [cytosol]
   Genes: NZ_CP059048_1_1564

101. Urate permease
   H+ [extracellular space] + Urate [extracellular space] ⇌ H+ [cytosol] + Urate [cytosol]
   Genes: NZ_CP059048_1_1047

102. L-valine transport via ABC system
   ATP [cytosol] + H2O [cytosol] + L-Valine [extracellular space] → ADP [cytosol] + H+ [cytosol] + Phosphate [cytosol] + L-Valine [cytosol]
   Genes: NZ_CP059048_1_1330

103. L valine reversible transport via proton symport
   H+ [extracellular space] + L-Valine [extracellular space] ⇌ H+ [cytosol] + L-Valine [cytosol]
   Genes: NZ_CP059048_1_1574 or NZ_CP059048_1_559

104. Xanthine transport in via proton symport
   H+ [extracellular space] + Xanthine [extracellular space] → H+ [cytosol] + Xanthine [cytosol]
   Genes: NZ_CP059048_1_1047

105. D-xylose transport via ABC system
   ATP [cytosol] + H2O [cytosol] + D-Xylose [extracellular space] → ADP [cytosol] + H+ [cytosol] + Phosphate [cytosol] + D-Xylose [cytosol]
   Genes: (NZ_CP059048_1_1328 and NZ_CP059048_1_1330) or (NZ_CP059048_1_1864 and NZ_CP059048_1_1867 and NZ_CP059048_1_306)

106. Oligo-xylan ABC transport
   ATP [cytosol] + H2O [cytosol] + Xylan (4 backbone units, 1 glcur side chain) [extracellular space] → ADP [cytosol] + H+ [cytosol] + Phosphate [cytosol] + Xylan (4 backbone units, 1 glcur side chain) [cytosol]
   Genes: NZ_CP059048_1_1864 and NZ_CP059048_1_1867 and NZ_CP059048_1_306

107. D-xylose transport in via proton symport
   H+ [extracellular space] + D-Xylose [extracellular space] → H+ [cytosol] + D-Xylose [cytosol]
   Genes: NZ_CP059048_1_1440

108. Acetoin transport via ABC system
   ATP [cytosol] + H2O [cytosol] + R Acetoin [extracellular space] → ADP [cytosol] + H+ [cytosol] + Phosphate [cytosol] + R Acetoin [cytosol]
   Genes: NZ_CP059048_1_1076 and NZ_CP059048_1_639 and NZ_CP059048_1_925

109. Acetoin efflux  via ABC system
   ATP [cytosol] + H2O [cytosol] + R Acetoin [cytosol] → ADP [cytosol] + H+ [cytosol] + Phosphate [cytosol] + R Acetoin [extracellular space]
   Genes: NZ_CP059048_1_1076 and NZ_CP059048_1_639 and NZ_CP059048_1_925

110. D-ribose transport via ABC system, EC 3.6.3.17
   ATP [cytosol] + H2O [cytosol] + D-Ribose [extracellular space] → ADP [cytosol] + H+ [cytosol] + Phosphate [cytosol] + D-Ribose [cytosol]
   Genes: NZ_CP059048_1_1328 or NZ_CP059048_1_1329 or NZ_CP059048_1_2298 or (NZ_CP059048_1_1657 and NZ_CP059048_1_917) or (NZ_CP059048_1_1654 and NZ_CP059048_1_1655 and NZ_CP059048_1_1656 and NZ_CP059048_1_1657)

111. D ribose transport out via ABC system
   ATP [cytosol] + H2O [cytosol] + D-Ribose [cytosol] → ADP [cytosol] + H+ [cytosol] + Phosphate [cytosol] + D-Ribose [extracellular space]
   Genes: NZ_CP059048_1_1654 and NZ_CP059048_1_1655 and NZ_CP059048_1_1656 and NZ_CP059048_1_1657

112. Zinc transport out via antiport
   Zinc [cytosol] + H+ [extracellular space] + Potassium [extracellular space] → H+ [cytosol] + Potassium [cytosol] + Zinc [extracellular space]
   Genes: NZ_CP059048_1_1568

113. Zinc transport via ABC system, EC 3.6.3.5
   ATP [cytosol] + H2O [cytosol] + Zinc [extracellular space] → ADP [cytosol] + H+ [cytosol] + Phosphate [cytosol] + Zinc [cytosol]
   Genes: NZ_CP059048_1_1151 or NZ_CP059048_1_1282 or NZ_CP059048_1_2241 or (NZ_CP059048_1_1314 and NZ_CP059048_1_1315 and NZ_CP059048_1_1316) or (NZ_CP059048_1_2155 and NZ_CP059048_1_2156 and NZ_CP059048_1_2157)

Genes: NZ_CP059048_1_81, NZ_CP059048_1_82, NZ_CP059048_1_1076, NZ_CP059048_1_639, NZ_CP059048_1_925, NZ_CP059048_1_1330, NZ_CP059048_1_314, NZ_CP059048_1_1292, NZ_CP059048_1_1428, NZ_CP059048_1_1443, NZ_CP059048_1_1191, NZ_CP059048_1_2048, NZ_CP059048_1_1849, NZ_CP059048_1_552, NZ_CP059048_1_58, NZ_CP059048_1_1568, NZ_CP059048_1_131, NZ_CP059048_1_917, NZ_CP059048_1_255, NZ_CP059048_1_783, NZ_CP059048_1_784, NZ_CP059048_1_63, NZ_CP059048_1_283, NZ_CP059048_1_284, NZ_CP059048_1_231, NZ_CP059048_1_232, NZ_CP059048_1_233, NZ_CP059048_1_2114, NZ_CP059048_1_747, NZ_CP059048_1_790, NZ_CP059048_1_313, NZ_CP059048_1_301, NZ_CP059048_1_303, NZ_CP059048_1_304, NZ_CP059048_1_305, NZ_CP059048_1_144, NZ_CP059048_1_1458, NZ_CP059048_1_145, NZ_CP059048_1_825, NZ_CP059048_1_826, NZ_CP059048_1_827, NZ_CP059048_1_286, NZ_CP059048_1_412, NZ_CP059048_1_920, NZ_CP059048_1_911, NZ_CP059048_1_1727, NZ_CP059048_1_1726, NZ_CP059048_1_1728, NZ_CP059048_1_381, NZ_CP059048_1_2220, NZ_CP059048_1_1818, NZ_CP059048_1_254, NZ_CP059048_1_889, NZ_CP059048_1_890, NZ_CP059048_1_1819, NZ_CP059048_1_434, NZ_CP059048_1_1845, NZ_CP059048_1_1385, NZ_CP059048_1_1386, NZ_CP059048_1_1291, NZ_CP059048_1_1704, NZ_CP059048_1_375, NZ_CP059048_1_1225, NZ_CP059048_1_2239, NZ_CP059048_1_11, NZ_CP059048_1_1574, NZ_CP059048_1_559, NZ_CP059048_1_1128, NZ_CP059048_1_1129, NZ_CP059048_1_1130, NZ_CP059048_1_1716, NZ_CP059048_1_850, NZ_CP059048_1_1702, NZ_CP059048_1_1703, NZ_CP059048_1_280, NZ_CP059048_1_281, NZ_CP059048_1_277, NZ_CP059048_1_888, NZ_CP059048_1_1416, NZ_CP059048_1_1151, NZ_CP059048_1_1282, NZ_CP059048_1_1316, NZ_CP059048_1_2241, NZ_CP059048_1_1314, NZ_CP059048_1_1315, NZ_CP059048_1_23, NZ_CP059048_1_25, NZ_CP059048_1_1941, NZ_CP059048_1_983, NZ_CP059048_1_1230, NZ_CP059048_1_1944, NZ_CP059048_1_337, NZ_CP059048_1_1863, NZ_CP059048_1_924, NZ_CP059048_1_1737, NZ_CP059048_1_1739, NZ_CP059048_1_1740, NZ_CP059048_1_1742, NZ_CP059048_1_848, NZ_CP059048_1_1328, NZ_CP059048_1_1329, NZ_CP059048_1_2298, NZ_CP059048_1_1657, NZ_CP059048_1_1654, NZ_CP059048_1_1655, NZ_CP059048_1_1656, NZ_CP059048_1_1255, NZ_CP059048_1_1867, NZ_CP059048_1_306, NZ_CP059048_1_29, NZ_CP059048_1_1064, NZ_CP059048_1_1065, NZ_CP059048_1_1066, NZ_CP059048_1_1067, NZ_CP059048_1_382, NZ_CP059048_1_1032, NZ_CP059048_1_208, NZ_CP059048_1_1564, NZ_CP059048_1_1047, NZ_CP059048_1_1864, NZ_CP059048_1_1440, NZ_CP059048_1_2155, NZ_CP059048_1_2156, NZ_CP059048_1_2157

Subsystem: Transport